AGORA2 Clostridioides difficile QCD 76w55: Stickland reaction
Organism: Clostridioides difficile QCD 76w55
5 reactions.

- glycine betaine + 2 H+ + NADH + phosphate → Acetyl phosphate + H2O + NAD+ + trimethylamine in the cytosol. Betaine reductase (EC 1.21.4.4), no gene assigned.
- Glycine + 2 H+ + NADH + phosphate → Acetyl phosphate + H2O + NAD+ + Ammonium in the cytosol. Glycine reductase (EC 1.21.4.2), no gene assigned.
- 3-methyl-2-oxopentanoate + H2O + NAD+ → 2-methylbutyrate + CO2 + H+ + NADH in the cytosol. L-isoleucine Stickland reaction, second step, no gene assigned.
- 4-methyl-2-oxopentanoate + H2O + NAD+ → CO2 + H+ + Isovalerate, 3-Methylbutanoate + NADH in the cytosol. L-leucine Stickland reaction, second step, no gene assigned.
- 3-methyl-2-oxobutanoate + H2O + NAD+ → CO2 + H+ + Isobutyrate, 2-Methylpropanoate + NADH in the cytosol. L-valine Stickland reaction, second step, no gene assigned.